1285585.0 (lanl/friendlyNets): Ubiquinone and other terpenoid-quinone biosynthesis
Organism: Megasphaera sp. BL7
11 reactions and 11 genes.
The model file names no subsystems; reactions are grouped by the subsystem or pathway that their identifiers have in BiGG, VMH, KEGG or MetaCyc, so a group may be only a fragment of its pathway.

1. L-Tyrosine:2-oxoglutarate aminotransferase (rxn00527_c0), EC 2.6.1.1, 2.6.1.5, 2.6.1.57
   2-Oxoglutarate + L-Tyrosine ⇌ L-Glutamate + p-hydroxyphenylpyruvate  (cytosol)
   Genes: EPP17261.1 or EPP15434.1 or EPP17261.1 or EPP15434.1 or EPP15037.1 or EPP15434.1 or EPP15183.1 or EPP17261.1 or EPP17409.1 or EPP15036.1 or EPP16820.1 or EPP16821.1 or EPP17742.1 or EPP15455.1

2. chorismate pyruvate-lyase (4-hydroxybenzoate-forming) (rxn00966_c0), EC 4.1.3.40
   Chorismate → 4-Hydroxybenzoate + Pyruvate  (cytosol)

3. all-trans-octaprenyl-diphosphate:4-hydroxybenzoate 3-octaprenyltransferase (rxn03893_c0), EC 2.5.1.-, 2.5.1.39
   4-Hydroxybenzoate + Farnesylfarnesylgeraniol → 3-Octaprenyl-4-hydroxybenzoate + PPi + H+  (cytosol)

4. Chorismate hydroxymutase (rxn01258_c0), EC 5.4.4.2, 5.4.99.6
   Chorismate → Isochorismate  (cytosol)

5. 2-succinyl-5-enolpyruvyl-6-hydroxy-3-cyclohexene-1-carboxylate synthase (rxn11702_c0), EC 2.2.1.9
   Isochorismate + 2-Oxoglutarate + H+ → CO2 + 2-Succinyl-5-enolpyruvyl-6-hydroxy-3-cyclohexene-1-carboxylate  (cytosol)

6. 2-succinyl-6-hydroxy-2,4-cyclohexadiene-1-carboxylate synthase (rxn11703_c0), EC 4.2.99.20
   2-Succinyl-5-enolpyruvyl-6-hydroxy-3-cyclohexene-1-carboxylate → SHCHC + Pyruvate  (cytosol)

7. (1R,6R)-6-hydroxy-2-succinylcyclohexa-2,4-diene-1-carboxylate hydrolyase (2-succinylbenzoate-forming) (rxn02832_c0), EC 4.2.1.113
   SHCHC → H2O + Succinylbenzoate  (cytosol)

8. O-Succinylbenzoate:CoA ligase (AMP-forming) (rxn02831_c0), EC 6.2.1.26
   Succinylbenzoate + ATP + CoA → PPi + AMP + H+ + Succinylbenzoyl-CoA  (cytosol)

9. rxn03396 (rxn03396_c0), EC 1.14.13.-
   2-Octaprenyl-6-methoxyphenol + NADPH + O2 → H2O + NADP + H+ + 2-Octaprenyl-6-methoxy-1,4-benzoquinone  (cytosol)

10. rxn03397_c0, EC 2.1.1.201
   2-Octaprenyl-6-methoxy-1,4-benzoquinone + S-Adenosyl-L-methionine → 2-Octaprenyl-3-methyl-6-methoxy-1,4-benzoquinone + S-Adenosyl-homocysteine + H+  (cytosol)
   Genes: EPP17284.1

11. 2-Octaprenyl-3-methyl-6-methoxy-1,4-benzoquinone ,NADPH2:oxygen oxidoreductase (rxn04139_c0), EC 1.14.13.-
   NADPH + O2 + H+ + 2-Octaprenyl-3-methyl-6-methoxy-1,4-benzoquinone → 2-Octaprenyl-3-methyl-5-hydroxy-6-methoxy-1,4-benzoquinone + H2O + NADP  (cytosol)

Genes: EPP17284.1, EPP17261.1, EPP15434.1, EPP15037.1, EPP15183.1, EPP17409.1, EPP15036.1, EPP16820.1, EPP16821.1, EPP17742.1, EPP15455.1